A KEGG organism pathway
Organism: Aggregatibacter actinomycetemcomitans D7S-1 (Prokaryotes > Bacteria > other Gammaproteobacteria > Aggregatibacter)
Genes are placed on KEGG's reference pathway by orthology. The organism may not use every step.

Reaction sequence 1
Step 1: GDP-mannose => GDP-4-dehydro-6-deoxy-D-mannose. GDP-mannose <=> GDP-4-dehydro-6-deoxy-D-mannose + H2O (R00888, EC 4.2.1.47). Catalysed by GDPmannose 4,6-dehydratase: D7S_01297.
Step 2: GDP-4-dehydro-6-deoxy-D-mannose => GDP-6-deoxy-D-talose. GDP-6-deoxy-D-talose + NAD+ <=> GDP-4-dehydro-6-deoxy-D-mannose + NADH + H+ (R03396, EC 1.1.1.135). Catalysed by GDP-6-deoxy-D-talose 4-dehydrogenase: D7S_01295. Alternatively: GDP-6-deoxy-D-talose + NADP+ <=> GDP-4-dehydro-6-deoxy-D-mannose + NADPH + H+ (R03398, EC 1.1.1.135). Catalysed by GDP-6-deoxy-D-talose 4-dehydrogenase: D7S_01295.

Further reactions
* dTDP-glucose => dTDP-4-oxo-6-deoxy-D-glucose. dTDP-glucose <=> dTDP-4-oxo-6-deoxy-D-glucose + H2O (R06513, EC 4.2.1.46). Catalysed by dTDP-glucose 4,6-dehydratase: D7S_02203.
* D-Mannose 1-phosphate <=> GDP-mannose. GTP + D-Mannose 1-phosphate <=> Diphosphate + GDP-mannose (R00885, EC 2.7.7.13). Catalysed by mannose-1-phosphate guanylyltransferase: cpsB (D7S_01290).
* D-Glucose 1-phosphate <=> UDP-glucose. UTP + D-Glucose 1-phosphate <=> Diphosphate + UDP-glucose (R00289, EC 2.7.7.9). Catalysed by UTP--glucose-1-phosphate uridylyltransferase: D7S_01020.
* N-Acetyl-alpha-D-glucosamine 1-phosphate => UDP-N-acetyl-alpha-D-glucosamine. UTP + N-Acetyl-alpha-D-glucosamine 1-phosphate <=> Diphosphate + UDP-N-acetyl-alpha-D-glucosamine (R00416, EC 2.7.7.23). Catalysed by bifunctional UDP-N-acetylglucosamine pyrophosphorylase / glucosamine-1-phosphate N-acetyltransferase: glmU (D7S_01247).

Other genes on the map
* D7S_00480: UDP-glucose 4-epimerase [K01784; EC 5.1.3.2]
* D7S_00435: mannose-6-phosphate isomerase [K01809; EC 5.3.1.8]
* D7S_01019: phosphomannomutase [K01840; EC 5.4.2.8]
* D7S_01629: alpha-D-phosphohexomutase [K01840; EC 5.4.2.8]

The pathway described above: O-Antigen nucleotide sugar biosynthesis - Aggregatibacter actinomycetemcomitans D7S-1
KEGG pathway aan00541
Class: Metabolism > Glycan biosynthesis and metabolism

Modules complete in this genome
* ADP-LDmanHep biosynthesis, sedoheptulose-7P => ADP-LDmanHep (M00064)
* GDP-6-deoxy-Tal biosynthesis, GDP-Man => GDP-6-deoxy-Tal (M01019)
